Lysine biosynthesis in Levilactobacillus brevis
Subsystem of Lactobacillus brevis strain SRCM101106 (Tjmoutinho/Lactobacillus), a genome-scale metabolic model of Levilactobacillus brevis. It holds 3 reactions.
The model file names no subsystems; reactions are grouped by the subsystem or pathway that their identifiers have in BiGG, VMH, KEGG or MetaCyc, so a group may be only a fragment of its pathway.

1. rxn03012, EC 3.5.99.-
   L-2-Amino-6-oxopimelate -> H2O + H+ + tetrahydrodipicolinate  (cytosol)

2. UDP-N-acetylmuramoyl-L-alanyl-D-glutamate:(L)-meso-2,6-diaminoheptanedioate gamma-ligase (ADP-forming), EC 6.3.2.13
   ATP + meso-2,6-Diaminopimelate + UDP-N-acetylmuramoyl-L-alanyl-D-glutamate -> ADP + Phosphate + H+ + UDP-N-acetylmuramoyl-L-alanyl-D-gamma-glutamyl-meso-2-6-diaminopimelate  (cytosol)

3. UDP-N-acetylmuramoyl-L-alanyl-D-glutamyl-meso-2,6-diaminoheptanedioate:D-alanyl-D-alanine ligase(ADP-forming), EC 6.3.2.10, 6.3.2.15
   ATP + Ala-Ala + UDP-N-acetylmuramoyl-L-alanyl-D-gamma-glutamyl-meso-2-6-diaminopimelate -> ADP + Phosphate + H+ + UDP-N-acetylmuramoyl-L-alanyl-D-glutamyl-6-carboxy-L-lysyl-D-alanyl- D-alanine  (cytosol)